One subsystem of output_orthofinder_from_ec042 (PaulineGHG/aucomana), a genome-scale metabolic model of an organism or community that the file does not name: 3 reactions and 4 genes.

1. Putative magnesium chelatase
   ATP + protoporphyrin IX + Mg2+ + H2O => 3 H+ + Mg-protoporphyrin + phosphate + ADP  (cytosol)
   Genes: EcHS_A3983

2. uroporphyrinogen decarboxylase
   uroporphyrinogen-III + 4 H+ => coproporphyrinogen III + 4 CO2  (cytosol)
   Genes: EcHS_A4231

3. oxygen-independent coproporphyrinogen III oxidase
   2 S-adenosyl-L-methionine + coproporphyrinogen III => protoporphyrinogen IX + 2 CO2 + 2 L-methionine + 2 5'-deoxyadenosine  (cytosol)
   Genes: (EcHS_A3115) or (EcHS_A4092)

Subsystem: 3,8-divinyl-chlorophyllide a biosynthesis II (anaerobic)